SGB_021 (petemeng/metagenomics-best-practices): glycogen biosynthesis III (from alpha-maltose 1-phosphate)
Organism: an organism or community that the file does not name
10 reactions and 4 genes.

1. alpha-D-Glucose 1-phosphate 1,6-phosphomutase, EC 5.4.2.2
   Glucose-1-phosphate <=> D-glucose-6-phosphate  (cytosol)
   Genes: SGB_021__k141_21023_1

2. D-Ribose 1,5-phosphomutase, EC 5.4.2.2
   Ribose 1-phosphate <=> ribose-5-phosphate  (cytosol)
   Genes: SGB_021__k141_21023_1

3. Maltose alpha-D-glucosylmutase, EC 5.4.99.16
   Maltose <=> TRHL  (cytosol)
   Genes: SGB_021__k141_42221_2

4. Maltose alpha-D-glucosylmutase, EC 5.4.99.16
   alpha-Maltose <=> TRHL  (cytosol)
   Genes: SGB_021__k141_42221_2

5. Maltose alpha-D-glucosylmutase, EC 5.4.99.16
   beta-Maltose <=> TRHL  (cytosol)
   Genes: SGB_021__k141_42221_2

6. alpha-D-Hexose 1-phosphate 1,6-phosphomutase, EC 5.4.2.2
   alpha-D-Hexose 1-phosphate <=> alpha-D-Hexose 6-phosphate  (cytosol)
   Genes: SGB_021__k141_21023_1

7. 1,4-alpha-glucan branching enzyme (glycogen -> bglycogen), EC 2.4.1.18
   branching glycogen => Glycogen  (cytosol)
   Genes: SGB_021__k141_22919_13 or SGB_021__k141_33695_1

8. 1,4-alpha-glucan branching enzyme, EC 2.4.1.18
   Amylose <=> Glycogen  (cytosol)
   Genes: SGB_021__k141_22919_13 or SGB_021__k141_33695_1

9. alpha-D-glucose 1,6-phosphomutase, EC 5.4.2.2
   Glucose-1-phosphate <=> beta-D-Glucose 6-phosphate  (cytosol)
   Genes: SGB_021__k141_21023_1

10. D-Ribose 1,5-phosphomutase, EC 5.4.2.2
   Ribose 1-phosphate <=> alpha-D-Ribose 5-phosphate  (cytosol)
   Genes: SGB_021__k141_21023_1

Genes: SGB_021__k141_21023_1, SGB_021__k141_42221_2, SGB_021__k141_22919_13, SGB_021__k141_33695_1